One subsystem of EMBL GEMs Terriglobus roseus DSM 18391, a genome-scale metabolic model of Terriglobus roseus DSM 18391: 3 reactions and 5 genes.
The model file names no subsystems; reactions are grouped by the subsystem or pathway that their identifiers have in BiGG, VMH, KEGG or MetaCyc, so a group may be only a fragment of its pathway.

1. Glycerol-3-phosphate dehydrogenase (FAD), EC 1.1.99.5
   FAD + Glycerol 3-phosphate => Dihydroxyacetone phosphate + FADH2  (cytosol)
   Genes: WP_014783993.1

2. Gamma-hydroxybutyrate dehydrogenase (NADPH), EC 1.1.1.-, 1.1.1.
   H+ + NADPH + Succinic semialdehyde <=> Gamma-hydroxybutyrate + NADP+  (cytosol)
   Genes: WP_014784986.1

3. Inositol 2-dehydrogenase, EC 1.1.1.18
   Myo-Inositol + NAD+ => H+ + NADH + 2-Inosose  (cytosol)
   Genes: WP_014784181.1 or WP_014785140.1 or WP_014786352.1

Genes: WP_014783993.1, WP_014784986.1, WP_014784181.1, WP_014785140.1, WP_014786352.1

Subsystem: Central Metabolism